Model Exported from COBRA Toolbox (emilpaulitz/PCM): MetaCyc:methylerythritol phosphate pathway II
Organism: an organism or community that the file does not name
15 reactions and 8 genes.

- Adenosine 5-triphosphate + 4-Cytidine_5-diphospho-2-C-methyl-D-erythritol + 0.487235 prot_G00607 → Adenosine 5-diphosphate + H+, proton + 2-Phospho-4-cytidine_5-diphospho-2-C-methyl-D-erythritol in the chloroplast. CDP-ME_kinase (EC 2.7.1.148), encoded by ATBay_0_2G26410. Rhea 18437, 18438; KEGG R05634; MetaNetX MNXR153163.
- NADPH + H+, proton + 1-Deoxy-D-xylulose_5-phosphate + 2.7279 prot_G01468 → NADP+ + 2-C-Methyl-D-erythritol_4-phosphate in the chloroplast. 1-deoxy-D-xylulose-5-phosphate_isomeroreductase (reversible) (EC 1.1.1.267), encoded by ATBay_0_5G61360. Rhea 13717, 13718; KEGG R05688; MetaNetX MNXR153413.
- NADP+ + 2-C-Methyl-D-erythritol_4-phosphate + 2.7279 prot_G01468 → NADPH + H+, proton + 1-Deoxy-D-xylulose_5-phosphate in the chloroplast. 1-deoxy-D-xylulose-5-phosphate_isomeroreductase (EC 1.1.1.267), encoded by ATBay_0_5G61360. Rhea 13717, 13718; KEGG R05688; MetaNetX MNXR153413.
- Pyruvate + H+, proton + Glyceraldehyde 3-phosphate + 31.6148 prot_G00874 → 1-Deoxy-D-xylulose_5-phosphate + CO2, carbon dioxide in the chloroplast. 1-deoxy-D-xylulose-5-phosphate_synthase (EC 2.2.1.7), encoded by ATBay_0_3G30840. Rhea 12605, 12606; KEGG R05636; MetaNetX MNXR153417.
- Pyruvate + H+, proton + Glyceraldehyde 3-phosphate + 33.4733 prot_G01096 → 1-Deoxy-D-xylulose_5-phosphate + CO2, carbon dioxide in the chloroplast. 1-deoxy-D-xylulose-5-phosphate_synthase (EC 2.2.1.7), encoded by ATBay_0_4G22730. Rhea 12605, 12606; KEGG R05636; MetaNetX MNXR153417.
- H+, proton + 2 Reduced ferredoxin + 2-C-Methyl-D-erythritol 2 4-cyclodiphosphate + 0.447825 prot_standard → H2O, water + 2 Oxidized ferredoxin + [PR0101] 1-Hydroxy-2-methyl-2-butenyl_4-diphosphate in the chloroplast. (E)-4-hydroxy-3-methylbut-2-enyl-diphosphate synthase (EC 1.17.7.1), no gene assigned. KEGG R08689; MetaNetX MNXR196167.
- 2 H+, proton + 2 Reduced ferredoxin + [PR0101] 1-Hydroxy-2-methyl-2-butenyl_4-diphosphate + 3.32763 prot_G01093 → H2O, water + [PR0101] Isopentenyl_diphosphate + 2 Oxidized ferredoxin in the chloroplast. isopentenyl-diphosphate:ferredoxin oxidoreductase (EC 1.17.7.4), encoded by ATBay_0_4G41420. KEGG R05884; MetaNetX MNXR109914.
- [PR0101] Isopentenyl_diphosphate + 0.000255203 prot_G00659 → Dimethylallyl_diphosphate in the chloroplast. isopentenyl-diphosphate Delta3-Delta2-isomerase (EC 5.3.3.2), encoded by ATBay_0_3G11870. Rhea 23284, 23285; KEGG R01123; MetaNetX MNXR100796.
- Dimethylallyl_diphosphate + 0.000255203 prot_G00659 → [PR0101] Isopentenyl_diphosphate in the chloroplast. isopentenyl-diphosphate Delta3-Delta2-isomerase (reversible) (EC 5.3.3.2), encoded by ATBay_0_3G11870. Rhea 23284, 23285; KEGG R01123; MetaNetX MNXR100796.
- [PR0101] Isopentenyl_diphosphate + 0.000260303 prot_G01563 → Dimethylallyl_diphosphate in the chloroplast. isopentenyl-diphosphate Delta3-Delta2-isomerase (EC 5.3.3.2), encoded by ATBay_0_5G24100. Rhea 23284, 23285; KEGG R01123; MetaNetX MNXR100796.
- Dimethylallyl_diphosphate + 0.000260303 prot_G01563 → [PR0101] Isopentenyl_diphosphate in the chloroplast. isopentenyl-diphosphate Delta3-Delta2-isomerase (reversible) (EC 5.3.3.2), encoded by ATBay_0_5G24100. Rhea 23284, 23285; KEGG R01123; MetaNetX MNXR100796.
- 2 H+, proton + 2 Reduced ferredoxin + [PR0101] 1-Hydroxy-2-methyl-2-butenyl_4-diphosphate + 3.32763 prot_G01093 → H2O, water + 2 Oxidized ferredoxin + Dimethylallyl_diphosphate in the chloroplast. dimethylallyl diphosphate:ferredoxin oxidoreductase (EC 1.17.7.4), encoded by ATBay_0_4G41420. KEGG R08210; MetaNetX MNXR111778.
- H+, proton + 2-C-Methyl-D-erythritol_4-phosphate + Cytidine triphosphate + 0.447825 prot_standard → Diphosphate, Pyrophosphate + 4-Cytidine_5-diphospho-2-C-methyl-D-erythritol in the chloroplast. 2-C-methyl-D-erythritol 4-phosphate cytidylyltransferase (EC 2.7.7.60), no gene assigned. Rhea 13429, 13430; KEGG R05633; MetaNetX MNXR153215.
- Diphosphate, Pyrophosphate + 4-Cytidine_5-diphospho-2-C-methyl-D-erythritol + 0.447825 prot_standard → H+, proton + 2-C-Methyl-D-erythritol_4-phosphate + Cytidine triphosphate in the chloroplast. 2-C-methyl-D-erythritol_4-phosphate_cytidylyltransferase (reversible) (EC 2.7.7.60), no gene assigned. Rhea 13429, 13430; KEGG R05633; MetaNetX MNXR153215.
- 2-Phospho-4-cytidine_5-diphospho-2-C-methyl-D-erythritol + 2.296 prot_G00297 → 2-C-Methyl-D-erythritol 2 4-cyclodiphosphate + Cytidine 5-monophosphate in the chloroplast. 2-Phospho-4-(cytidine 5'-diphospho)-2-C-methyl-D-erythritol CMP-lyase (cyclizing) (EC 4.6.1.12), encoded by ATBay_0_1G57110. Rhea 23864, 23865; KEGG R05637; MetaNetX MNXR188381.